A KEGG organism pathway
Organism: Gordonia sp. X0973 (Prokaryotes > Bacteria > Actinomycetota > Gordonia)
Derived from the reference map by orthology, which does not show that the pathway is active here.
Only part of this genome's gene assignments is listed here.

Reaction sequence 1 (genes listed for only part of it):
Step 1: D-Fructose 6-phosphate => D-Glucosamine 6-phosphate. L-Glutamine + D-Fructose 6-phosphate <=> L-Glutamate + D-Glucosamine 6-phosphate (R00768, EC 2.6.1.16). Catalysed by glutamine---fructose-6-phosphate transaminase (isomerizing): glmS (HUN08_05265).
Step 2: D-Glucosamine 6-phosphate <=> alpha-D-Glucosamine 1-phosphate. Reaction R02060.
Step 3: alpha-D-Glucosamine 1-phosphate => N-Acetyl-alpha-D-glucosamine 1-phosphate. Acetyl-CoA + alpha-D-Glucosamine 1-phosphate <=> CoA + N-Acetyl-alpha-D-glucosamine 1-phosphate (R05332, EC 2.3.1.157). Catalysed by bifunctional UDP-N-acetylglucosamine pyrophosphorylase / glucosamine-1-phosphate N-acetyltransferase: glmU (HUN08_04450).
Step 4: N-Acetyl-alpha-D-glucosamine 1-phosphate => UDP-N-acetyl-alpha-D-glucosamine. UTP + N-Acetyl-alpha-D-glucosamine 1-phosphate <=> Diphosphate + UDP-N-acetyl-alpha-D-glucosamine (R00416, EC 2.7.7.23). Catalysed by bifunctional UDP-N-acetylglucosamine pyrophosphorylase / glucosamine-1-phosphate N-acetyltransferase: glmU.
Step 5: UDP-N-acetyl-alpha-D-glucosamine => UDP-N-acetyl-3-(1-carboxyvinyl)-D-glucosamine. Phosphoenolpyruvate + UDP-N-acetyl-alpha-D-glucosamine <=> UDP-N-acetyl-3-(1-carboxyvinyl)-D-glucosamine + Orthophosphate (R00660, EC 2.5.1.7). Catalysed by UDP-N-acetylglucosamine 1-carboxyvinyltransferase: murA (HUN08_06355).
Step 6: UDP-N-acetyl-3-(1-carboxyvinyl)-D-glucosamine => UDP-N-acetylmuramate. Reaction R03191 or R03192.

Further reactions:
* D-Fructose 6-phosphate <=> D-Mannose 6-phosphate. D-Mannose 6-phosphate <=> D-Fructose 6-phosphate (R00772, EC 5.3.1.8). Catalysed by mannose-6-phosphate isomerase: manA (HUN08_12125).
* alpha-D-Glucose 6-phosphate <=> beta-D-Fructose 6-phosphate (R02740, EC 5.3.1.9). Catalysed by glucose-6-phosphate isomerase: pgi (HUN08_03770).
* alpha-D-Glucose 6-phosphate <=> D-Fructose 6-phosphate (R13199, EC 5.3.1.9). Catalysed by glucose-6-phosphate isomerase: pgi.
* D-Glucose 1-phosphate <=> ADP-glucose. ATP + D-Glucose 1-phosphate <=> Diphosphate + ADP-glucose (R00948, EC 2.7.7.27). Catalysed by glucose-1-phosphate adenylyltransferase: glgC (HUN08_12165).
* D-Glucose 1-phosphate => dTDP-glucose. dTTP + D-Glucose 1-phosphate <=> Diphosphate + dTDP-glucose (R02328, EC 2.7.7.24). Catalysed by glucose-1-phosphate thymidylyltransferase: rfbA (HUN08_01905).

Name of this pathway: Amino sugar and nucleotide sugar metabolism - Gordonia sp. X0973
KEGG pathway goo00520
Class: Metabolism > Glycan biosynthesis and metabolism

Modules complete in this genome:
* UDP-GlcNAc biosynthesis, prokaryotes, Fru-6P => UDP-GlcNAc (M00909)
* UDP-MurNAc biosynthesis, Fru-6P => UDP-MurNAc (M00995)
* GDP-Man biosynthesis, Fru-6P => GDP-Man (M01000)
